One subsystem of EMBL GEMs Hungatella hathewayi WAL 18680, a genome-scale metabolic model of Hungatella hathewayi WAL 18680: 4 reactions and 3 genes.
The model file names no subsystems; reactions are grouped by the subsystem or pathway that their identifiers have in BiGG, VMH, KEGG or MetaCyc, so a group may be only a fragment of its pathway.

1. N-Acetylneuraminate pyruvate-lyase, EC 2.5.1.56
   N-Acetyl-D-mannosamine + H2O + Phosphoenolpyruvate => N-Acetylneuraminate + Phosphate  (cytosol)
   Genes: WP_006778697.1

2. Murein polymerizing transglycosylase
   2 Undecaprenyl-diphospho-N-acetylmuramoyl-(N-acetylglucosamine)-L-ala-D-glu-meso-2,6-diaminopimeloyl-D-ala-D-ala [cytosol] => 2 H+ [cytosol] + 2 Undecaprenyl diphosphate [cytosol] + Two linked disacharide pentapeptide murein units (uncrosslinked, middle of chain) [periplasm]
   Genes: WP_006779787.1

3. Murein crosslinking transpeptidase 1B:(A2pm->A2pm) (periplasm)
   Two linked disacharide pentapeptide murein units (uncrosslinked, middle of chain) => D-Alanyl-D-alanine + Two disacharide linked murein units, pentapeptide corsslinked tripeptide (A2pm->A2pm) (middle of chain)  (periplasm)
   Genes: WP_006782967.1

4. Murein L,D-carboxypeptidase (murein5px3p) (periplasm), EC 3.4.17.13
   H2O + Two disacharide linked murein units, pentapeptide corsslinked tripeptide (A2pm->A2pm) (middle of chain) => D-Alanyl-D-alanine + Two disacharide linked murein units, tripeptide crosslinked tripeptide (A2pm->A2pm) (middle of chain)  (periplasm)

Genes: WP_006778697.1, WP_006782967.1, WP_006779787.1

Subsystem: Murein Biosynthesis